One subsystem of AGORA2 Lactobacillus rhamnosus ATCC 21052, a genome-scale metabolic model of Lactobacillus rhamnosus ATCC 21052, version 2.01: 51 reactions and 39 genes.
Reactions are grouped by the subsystem they have in other AGORA2 strains.

1. R07384
   CMP + 2 H+ + Plasmenylethanolamine <=> 1-Alkenyl-2-acylglycerol + CDP-ethanolamine(1-)  (cytoplasm)
   Genes: WP_005710074.1 or HMPREF0541_RS11625

2. CDP-glycerol polyglycerophosphate glycerophosphotransferase
   N-Acetyl-beta-D-mannosaminyl-1,4-N-acetyl-D- glucosaminyldiphosphoundecaprenol + 45 CDPglycerol <=> 45 CMP + 45 H+ + Prenol-45n teichoic acid  (cytoplasm)

3. D-alanine-polyphosphoribitol ligase
   45 D-alanine + 45 ATP + Prenol-45n teichoic acid => 45 AMP + 45 H2O + 45 Diphosphate + Prenol-45n teichoic acid-alanine substituted  (cytoplasm)
   Genes: HMPREF0541_RS03070 and HMPREF0541_RS03065 and (HMPREF0541_RS03060 or dltC [WP_005685531.1]) and HMPREF0541_RS03055

4. Teichoic acid D-alanine substituted export
   Peptidoglycan polymer (n-1 subunits) + Prenol-45n teichoic acid-alanine substituted <=> glycerol teichoic acid (n=45), linked, D-ala substituted + Undecaprenyl phosphate  (cytoplasm)

5. UDP-N-acetylglucosamine:undecaprenylphosphate N-acetylglucosamine -1-phosphate transferase, EC 2.7.8.33
   UDP-N-acetyl-alpha-D-glucosamine(2-) + Undecaprenyl phosphate => UMP + Undecaprenyl diphospho N-acetyl-glucosamine  (cytoplasm)

6. Minor teichoic acid synthesis (n=30)
   H2O + 30 UDP-N-acetyl-D-galactosamine(2-) + 30 UDPglucose <=> minor teichoic acid (acetylgalactosamine glucose phosphate, n=30) + 30 UDP + 30 UMP  (cytoplasm)

7. teichuronic acid n=45 unlinked GalNAc-GlcA repeated
   45 UDP-N-acetyl-D-galactosamine(2-) + 45 UDP-D-glucuronate <=> 45 H+ + teichuronic acid (GlcA + GalNac, 45 repeating unit) + 45 UDP + 45 UMP  (cytoplasm)
   Genes: unknown genes and HMPREF0541_RS02340 and unknown genes

8. phospho-N-acetylmuramoyl-pentapeptide-transferase (gamma-glutamate), EC 2.7.8.13
   UDP-N-acetylmuramoyl-L-alanyl-gamma-D-glutamyl-L-lysyl-D-alanyl-D-alanine + Undecaprenyl phosphate => Undecaprenyl-diphospho-N-acetylmuramoyl-L-alanyl-gamma-D-glutamyl-L-lysyl-D-alanyl-D-alanine + UMP  (cytoplasm)
   Genes: WP_005710074.1 or HMPREF0541_RS11625

9. UDP-N-acetylglucosamine-N-acetylmuramyl-(pentapeptide)pyrophosphoryl-undecaprenol N-acetylglucosamine transferase, EC 2.4.1.227
   Undecaprenyl-diphospho-N-acetylmuramoyl-L-alanyl-gamma-D-glutamyl-L-lysyl-D-alanyl-D-alanine + UDP-N-acetyl-alpha-D-glucosamine(2-) => H+ + Undecaprenyl-diphospho-N-acetylmuramoyl-(N-acetylglucosamine)-L-alanyl-gamma-D-glutamyl-L-lysyl-D-alanyl-D-alanine + UDP  (cytoplasm)
   Genes: HMPREF0541_RS11615 or WP_005710078.1

10. glutamine synthetase (uaaGgla), EC 6.3.1.2
   ATP + Ammonium + Undecaprenyl-diphospho-N-acetylmuramoyl-(N-acetylglucosamine)-L-alanyl-gamma-D-glutamyl-L-lysyl-D-alanyl-D-alanine => ADP + H+ + phosphate + Undecaprenyl-diphospho-N-acetylmuramoyl-(N-acetylglucosamine)-L-alanyl-D-isoglutaminyl-L-lysyl-D-alanyl-D-alanine  (cytoplasm)
   Genes: HMPREF0541_RS06765

11. phospho-N-acetylmuramoyl-pentapeptide-transferase (meso-2,6-diaminopimelate), EC 2.7.8.13
   Undecaprenyl phosphate + UDP-N-acetylmuramoyl-L-alanyl-D-glutamyl-meso-2,6-diaminopimeloyl-D-alanyl-D-alanine => Undecaprenyl-diphospho-N-acetylmuramoyl-L-alanyl-D-glutamyl-meso-2,6-diaminopimeloyl-D-alanyl-D-alanine + UMP  (cytoplasm)
   Genes: HMPREF0541_RS11625 or WP_005710074.1

12. UDP-N-acetylglucosamine-N-acetylmuramyl-(pentapeptide)pyrophosphoryl-undecaprenol N-acetylglucosamine transferase, EC 2.4.1.227
   UDP-N-acetyl-alpha-D-glucosamine(2-) + Undecaprenyl-diphospho-N-acetylmuramoyl-L-alanyl-D-glutamyl-meso-2,6-diaminopimeloyl-D-alanyl-D-alanine => H+ + Undecaprenyl-diphospho-N-acetylmuramoyl-(N-acetylglucosamine)-L-ala-D-glu-meso-2,6-diaminopimeloyl-D-ala-D-ala + UDP  (cytoplasm)
   Genes: WP_005710078.1 or HMPREF0541_RS11615

13. glutamine synthetase (uaagmda), EC 6.3.1.2
   ATP + Ammonium + Undecaprenyl-diphospho-N-acetylmuramoyl-(N-acetylglucosamine)-L-ala-D-glu-meso-2,6-diaminopimeloyl-D-ala-D-ala => ADP + H+ + phosphate + Undecaprenyl-diphospho-N-acetylmuramoyl-(N-acetylglucosamine)-L-alanyl-D-glutaminyl-meso-2,6-diaminopimeloyl-D-alanyl-D-alanine  (cytoplasm)
   Genes: HMPREF0541_RS06765

14. Peptidoglycan subunit synthesis
   Peptidoglycan polymer (n-1 subunits) + H+ + Undecaprenyl-diphospho-N-acetylmuramoyl-(N-acetylglucosamine)-L-ala-D-glu-meso-2,6-diaminopimeloyl-D-ala-D-ala => Peptidoglycan polymer (n subunits) + CO2 + Undecaprenyl diphosphate  (cytoplasm)
   Genes: HMPREF0541_RS07155 or HMPREF0541_RS02990 or HMPREF0541_RS10260 or WP_020751873.1

15. undecaprenyl-diphosphatase, EC 3.6.1.27
   H2O + Undecaprenyl diphosphate => H+ + phosphate + Undecaprenyl phosphate  (cytoplasm)
   Genes: HMPREF0541_RS01120 or WP_005713280.1

16. Teichoic acid glucose substituted export
   Peptidoglycan polymer (n-1 subunits) + Prenol-45n teichoic acid-glucose substituted <=> glycerol teichoic acid (n=45), linked, glucose substituted + Undecaprenyl phosphate  (cytoplasm)

17. Teichoic acid unsubstituted export
   Peptidoglycan polymer (n-1 subunits) + Prenol-45n teichoic acid <=> glycerol teichoic acid (n=45), linked, unsubstituted + Undecaprenyl phosphate  (cytoplasm)

18. Polyglycerol-phosphate alpha-glucosyltransferase
   Prenol-45n teichoic acid + 45 UDPglucose <=> 45 H+ + Prenol-45n teichoic acid-glucose substituted + 45 UDP  (cytoplasm)
   Genes: HMPREF0541_RS11130 or HMPREF0541_RS03880 or HMPREF0541_RS06375 or HMPREF0541_RS03875

19. Ethanolamine ammonia-lyase, EC 4.3.1.7
   Ethanolamine => Acetaldehyde + Ammonium  (cytoplasm)
   Genes: WP_005713740.1 or HMPREF0541_RS07620

20. glucosamine-1-phosphate N-acetyltransferase, EC 2.3.1.157
   Acetyl-CoA + D-Glucosamine 1-phosphate => N-Acetyl-D-glucosamine 1-phosphate + CoA + H+  (cytoplasm)
   Genes: 1002365.5.2658_5_4.peg

21. glutamine synthetase (uaaAgld), EC 6.3.1.2
   ATP + Ammonium + Undecaprenyl-diphospho-N-acetylmuramoyl-(N-acetylglucosamine)-L-alanyl-D-glutamyl-L-lysyl-D-alanyl-D-alanine => ADP + H+ + phosphate + Undecaprenyl-diphospho-N-acetylmuramoyl-(N-acetylglucosamine)-L-alanyl-D-glutaminyl-L-lysyl-D-alanyl-D-alanine  (cytoplasm)
   Genes: HMPREF0541_RS06765

22. Hexadecanoyl(palmitoyl)-glycerol-3-phosphate O-acyltransferase
   Glycerol 3-phosphate + fa6coa,Iso-C16:0 CoA Isohexadecanoyl-CoA <=> 1-hexadecanoyl-sn-glycerol 3-phosphate + CoA  (cytoplasm)
   Genes: HMPREF0541_RS06580 and HMPREF0541_RS09945

23. phosphoglucosamine mutase, EC 5.4.2.10
   D-Glucosamine 1-phosphate <=> D-Glucosamine 6-phosphate  (cytoplasm)
   Genes: 1002365.5.1543_3.peg

24. Stearoyl-glycerol-3-phosphate O-acyltransferase
   Glycerol 3-phosphate + Stearoyl-CoA (n-C18:0CoA) => 1-octadecanoyl-sn-glycerol 3-phosphate + CoA  (cytoplasm)
   Genes: HMPREF0541_RS06580 and HMPREF0541_RS09945

25. Tetradecanoyl-CoA(myristoyl)-glycerol-3-phosphate O-acyltransferase
   Glycerol 3-phosphate + Tetradecanoyl-CoA (n-C14:0CoA) <=> 1-tetradecanoyl-sn-glycerol 3-phosphate + CoA  (cytoplasm)
   Genes: HMPREF0541_RS09945 and HMPREF0541_RS06580

26. DTDP-4-Dehydrorhamnose 3, 5-Epimerase, EC 5.1.3.13
   dTDP-4-dehydro-6-deoxy-alpha-D-glucose(2-) => dTDP-4-dehydro-6-deoxy-L-mannose(2-)  (cytoplasm)
   Genes: WP_005712924.1 or HMPREF0541_RS08820 or WP_005710882.1 or HMPREF0541_RS02175

27. Myristoyl-lipoteichoic acid synthesis n=24 linked glucose substituted
   Myristoyllipoteichoic acid (n=24), linked, unsubstituted + 24 UDPglucose <=> 24 H+ + Myristoyllipoteichoic acid (n=24), linked, glucose substituted + 24 UDP  (cytoplasm)
   Genes: HMPREF0541_RS06375 or HMPREF0541_RS03875 or HMPREF0541_RS03880 or HMPREF0541_RS11130

28. Palmitoyl-lipoteichoic acid synthesis n=24 linked glucose substituted
   Palmitoyllipoteichoic acid (n=24), linked, unsubstituted + 24 UDPglucose <=> 24 H+ + Palmitoyllipoteichoic acid (n=24), linked, glucose substituted + 24 UDP  (cytoplasm)
   Genes: HMPREF0541_RS03875 or HMPREF0541_RS06375 or HMPREF0541_RS03880 or HMPREF0541_RS11130

29. Stearoyl-lipoteichoic acsd synthesis n=24 linked glucose substituted
   Stearoyllipoteichoic acid (n=24), linked, unsubstituted + 24 UDPglucose <=> 24 H+ + Stearoyllipoteichoic acid (n=24), linked, glucose substituted + 24 UDP  (cytoplasm)
   Genes: HMPREF0541_RS11130 or HMPREF0541_RS03880 or HMPREF0541_RS06375 or HMPREF0541_RS03875

30. Anteisopentadecanoyl-lipoteichoic acid synthesis n=24 linked glucose substituted
   Anteisopentadecanoyllipoteichoic acid (n=24), linked, unsubstituted + 24 UDPglucose <=> Anteisopentadecanoyllipoteichoic acid (n=24), linked, glucose substituted + 24 H+ + 24 UDP  (cytoplasm)
   Genes: HMPREF0541_RS11130 or HMPREF0541_RS03880 or HMPREF0541_RS06375 or HMPREF0541_RS03875

31. Anteisoheptadecanoyl-lipoteichoic acid synthesis n=24 linked glucose substituted
   Anteisoheptadecanoyllipoteichoic acid (n=24), linked, unsubstituted + 24 UDPglucose <=> Anteisoheptadecanoyllipoteichoic acid (n=24), linked, glucose substituted + 24 H+ + 24 UDP  (cytoplasm)
   Genes: HMPREF0541_RS11130 or HMPREF0541_RS03880 or HMPREF0541_RS06375 or HMPREF0541_RS03875

32. Isotetradecanoyl-lipoteichoic acid synthesis n=24 linked glucose substituted
   Isotetradecanoyllipoteichoic acid (n=24), linked, unsubstituted + 24 UDPglucose <=> 24 H+ + Isotetradecanoyllipoteichoic acid (n=24), linked, glucose substituted + 24 UDP  (cytoplasm)
   Genes: HMPREF0541_RS11130 or HMPREF0541_RS03880 or HMPREF0541_RS03875 or HMPREF0541_RS06375

33. Isopentadecanoyl-lipoteichoic acid synthesis n=24 linked glucose substituted
   Isopentadecanoyllipoteichoic acid (n=24), linked, unsubstituted + 24 UDPglucose <=> 24 H+ + Isopentadecanoyllipoteichoic acid (n=24), linked, glucose substituted + 24 UDP  (cytoplasm)
   Genes: HMPREF0541_RS11130 or HMPREF0541_RS03875 or HMPREF0541_RS06375 or HMPREF0541_RS03880

34. Isohexadecanoyl-lipoteichoic acid synthesis n=24 linked glucose substituted
   Isohexadecanoyllipoteichoic acid (n=24), linked, unsubstituted + 24 UDPglucose <=> 24 H+ + Isohexadecanoyllipoteichoic acid (n=24), linked, glucose substituted + 24 UDP  (cytoplasm)
   Genes: HMPREF0541_RS03880 or HMPREF0541_RS06375 or HMPREF0541_RS03875 or HMPREF0541_RS11130

35. Isoheptadecanoyl-lipoteichoic acid synthesis n=24 linked glucose substituted
   Isoheptadecanoyllipoteichoic acid (n=24), linked, unsubstituted + 24 UDPglucose <=> 24 H+ + Isoheptadecanoyllipoteichoic acid (n=24), linked, glucose substituted + 24 UDP  (cytoplasm)
   Genes: HMPREF0541_RS11130 or HMPREF0541_RS06375 or HMPREF0541_RS03875 or HMPREF0541_RS03880

36. Myristoyl-lipoteichoic acid synthesis n=24 unlinked D-alanine substituted
   24 D-alanine + 24 ATP + Myristoyllipoteichoic acid (n=24), linked, unsubstituted => 24 AMP + 24 H2O + Myristoyllipoteichoic acid (n=24), linked, D-alanine substituted + 24 Diphosphate  (cytoplasm)
   Genes: HMPREF0541_RS03055

37. Palmitoyl-lipoteichoic acid synthesis n=24 unlinked D-alanine substituted
   24 D-alanine + 24 ATP + Palmitoyllipoteichoic acid (n=24), linked, unsubstituted => 24 AMP + 24 H2O + Palmitoyllipoteichoic acid (n=24), linked, D-alanine substituted + 24 Diphosphate  (cytoplasm)
   Genes: HMPREF0541_RS03055

38. Stearoyl-lipoteichoic acid synthesis n=24 unlinked D-alanine substituted
   24 D-alanine + 24 ATP + Stearoyllipoteichoic acid (n=24), linked, unsubstituted => 24 AMP + 24 H2O + 24 Diphosphate + Stearoyllipoteichoic acid (n=24), linked, D-alanine substituted  (cytoplasm)
   Genes: HMPREF0541_RS03055

39. Anteisopentadecanoyl-lipoteichoic acid synthesis n=24 unlinked D-alanine substituted
   Anteisopentadecanoyllipoteichoic acid (n=24), linked, unsubstituted + 24 D-alanine + 24 ATP => Anteisopentadecanoyllipoteichoic acid (n=24), linked, D-alanine substituted + 24 AMP + 24 H2O + 24 Diphosphate  (cytoplasm)
   Genes: HMPREF0541_RS03055

40. Anteisoheptadecanoyl-lipoteichoic acid synthesis n=24 unlinked D-alanine substituted
   Anteisoheptadecanoyllipoteichoic acid (n=24), linked, unsubstituted + 24 D-alanine + 24 ATP => Anteisoheptadecanoyllipoteichoic acid (n=24), linked, D-alanine substituted + 24 AMP + 24 H2O + 24 Diphosphate  (cytoplasm)
   Genes: HMPREF0541_RS03055

41. Isotetradecanoyl-lipoteichoic acid synthesis n=24 unlinked D-alanine substituted
   24 D-alanine + 24 ATP + Isotetradecanoyllipoteichoic acid (n=24), linked, unsubstituted => 24 AMP + 24 H2O + Isotetradecanoyllipoteichoic acid (n=24), linked, D-alanine substituted + 24 Diphosphate  (cytoplasm)
   Genes: HMPREF0541_RS03055

42. Isopentadecanoyl-lipoteichoic acid synthesis n=24 unlinked D-alanine substituted
   24 D-alanine + 24 ATP + Isopentadecanoyllipoteichoic acid (n=24), linked, unsubstituted => 24 AMP + 24 H2O + Isopentadecanoyllipoteichoic acid (n=24), linked, D-alanine substituted + 24 Diphosphate  (cytoplasm)
   Genes: HMPREF0541_RS03055

43. Isohexadecanoyl-lipoteichoic acid synthesis n=24 unlinked D-alanine substituted
   24 D-alanine + 24 ATP + Isohexadecanoyllipoteichoic acid (n=24), linked, unsubstituted => 24 AMP + 24 H2O + Isohexadecanoyllipoteichoic acid (n=24), linked, D-alanine substituted + 24 Diphosphate  (cytoplasm)
   Genes: HMPREF0541_RS03055

44. Isoheptadecanoyl-lipoteichoic acid synthesis n=24 unlinked D-alanine substituted
   24 D-alanine + 24 ATP + Isoheptadecanoyllipoteichoic acid (n=24), linked, unsubstituted => 24 AMP + 24 H2O + Isoheptadecanoyllipoteichoic acid (n=24), linked, D-alanine substituted + 24 Diphosphate  (cytoplasm)
   Genes: HMPREF0541_RS03055

45. UDP-N-acetylenolpyruvoylglucosamine reductase, EC 1.1.1.158
   H+ + NADPH + UDP-N-acetyl-3-O-(1-carboxyvinyl)-D-glucosamine => NADP+ + UDP-N-acetylmuramate  (cytoplasm)
   Genes: HMPREF0541_RS05880 or WP_005713695.1

46. UDP-N-acetylmuramoyl-L-alanine synthetase, EC 6.3.2.8
   L-alanine + ATP + UDP-N-acetylmuramate => ADP + H+ + phosphate + UDP-N-acetylmuramoyl-L-alanine  (cytoplasm)
   Genes: HMPREF0541_RS07080

47. UDP-N-acetylmuramoyl-L-alanyl-D-glutamate synthetase, EC 6.3.2.9
   ATP + D-Glutamate + UDP-N-acetylmuramoyl-L-alanine => ADP + H+ + phosphate + UDP-N-acetylmuramoyl-L-alanyl-D-glutamate  (cytoplasm)
   Genes: WP_005710077.1 or HMPREF0541_RS11620

48. UDP-N-acetylmuramoyl-L-alanyl-D-glutamate:L-lysine ligase
   ATP + L-lysine + UDP-N-acetylmuramoyl-L-alanyl-D-glutamate <=> ADP + H+ + phosphate + UDP-N-acetylmuramoyl-L-alanyl-alpha-D-glutamyl-L-lysine  (cytoplasm)
   Genes: HMPREF0541_RS03320 or WP_005684062.1

49. UDP-N-acetylmuramoyl-L-alanyl-D-glutamyl-meso-2,6-diaminopimelate synthetase, EC 6.3.2.13
   meso-2,6-Diaminoheptanedioate + ATP + UDP-N-acetylmuramoyl-L-alanyl-D-glutamate => ADP + H+ + phosphate + UDP-N-acetylmuramoyl-L-alanyl-D-gamma-glutamyl-meso-2,6-diaminopimelate  (cytoplasm)

50. UDP-N-acetylmuramoyl-L-alanyl-D-glutamyl-meso-2,6-diaminopimeloyl-D-alanyl-D-alanine synthetase, EC 6.3.2.15
   D-Alanyl-D-alanine + ATP + UDP-N-acetylmuramoyl-L-alanyl-D-gamma-glutamyl-meso-2,6-diaminopimelate => ADP + H+ + phosphate + UDP-N-acetylmuramoyl-L-alanyl-D-glutamyl-meso-2,6-diaminopimeloyl-D-alanyl-D-alanine  (cytoplasm)

51. Undecaprenyl diphosphate synthase, EC 2.5.1.31
   Farnesyl diphosphate + 8 Isopentenyl diphosphate => 8 Diphosphate + Undecaprenyl diphosphate  (cytoplasm)
   Genes: HMPREF0541_RS06425

Genes: HMPREF0541_RS03070, HMPREF0541_RS03065, HMPREF0541_RS03060, dltC, HMPREF0541_RS03055, HMPREF0541_RS03320, WP_005684062.1, WP_005710074.1, HMPREF0541_RS11625, WP_005713740.1, HMPREF0541_RS07620, 1002365.5.2658_5_4.peg, HMPREF0541_RS06765, HMPREF0541_RS06580, HMPREF0541_RS09945, HMPREF0541_RS07155, HMPREF0541_RS02990, HMPREF0541_RS10260, WP_020751873.1, 1002365.5.1543_3.peg, HMPREF0541_RS11130, HMPREF0541_RS03880, HMPREF0541_RS06375, HMPREF0541_RS03875, WP_005712924.1, HMPREF0541_RS08820, WP_005710882.1, HMPREF0541_RS02175, HMPREF0541_RS02340, HMPREF0541_RS11615, WP_005710078.1, WP_005710077.1, HMPREF0541_RS11620, HMPREF0541_RS07080, HMPREF0541_RS05880, WP_005713695.1, HMPREF0541_RS01120, WP_005713280.1, HMPREF0541_RS06425

Subsystem: Cell wall biosynthesis